A KEGG organism pathway
Organism: Candidatus Thiodictyon syntrophicum (Prokaryotes > Bacteria > other Gammaproteobacteria > Thiodictyon)
Projected from a reference pathway through KEGG orthologs, so not all of it need apply to this organism.
Only part of this genome's gene assignments is listed here. (part 2 of 3)

Reaction sequence 18 (genes listed for only part of it):
3. Phosphoribosyl-AMP <=> 5-(5-Phospho-D-ribosylaminoformimino)-1-(5-phosphoribosyl)-imidazole-4-carboxamide. Phosphoribosyl-AMP + H2O <=> 5-(5-Phospho-D-ribosylaminoformimino)-1-(5-phosphoribosyl)-imidazole-4-carboxamide (R04037, EC 3.5.4.19). Catalysed by phosphoribosyl-AMP cyclohydrolase: hisI (THSYN_07890).
4. 5-(5-Phospho-D-ribosylaminoformimino)-1-(5-phosphoribosyl)-imidazole-4-carboxamide <=> N-(5'-Phospho-D-1'-ribulosylformimino)-5-amino-1-(5''-phospho-D-ribosyl)-4-imidazolecarboxamide (R04640, EC 5.3.1.16). Catalysed by phosphoribosylformimino-5-aminoimidazole carboxamide ribotide isomerase: THSYN_07885, THSYN_31760.
5. N-(5'-Phospho-D-1'-ribulosylformimino)-5-amino-1-(5''-phospho-D-ribosyl)-4-imidazolecarboxamide <=> D-erythro-1-(Imidazol-4-yl)glycerol 3-phosphate. N-(5'-Phospho-D-1'-ribulosylformimino)-5-amino-1-(5''-phospho-D-ribosyl)-4-imidazolecarboxamide + L-Glutamine <=> D-erythro-1-(Imidazol-4-yl)glycerol 3-phosphate + 1-(5'-Phosphoribosyl)-5-amino-4-imidazolecarboxamide + L-Glutamate (R04558, EC 4.3.2.10). Catalysed by imidazole glycerol-phosphate synthase: THSYN_26000.
6. D-erythro-1-(Imidazol-4-yl)glycerol 3-phosphate <=> 3-(Imidazol-4-yl)-2-oxopropyl phosphate. Reaction R03457.
7. 3-(Imidazol-4-yl)-2-oxopropyl phosphate <=> L-Histidinol phosphate. L-Histidinol phosphate + 2-Oxoglutarate <=> 3-(Imidazol-4-yl)-2-oxopropyl phosphate + L-Glutamate (R03243, EC 2.6.1.9). Catalysed by histidinol-phosphate aminotransferase: THSYN_12325, THSYN_20670, THSYN_30440.
8. L-Histidinol phosphate <=> L-Histidinol. Reaction R03013.
9. L-Histidinol <=> L-Histidinal. L-Histidinol + NAD+ <=> L-Histidinal + NADH + H+ (R03012, EC 1.1.1.23). Catalysed by histidinol dehydrogenase: THSYN_12320.
10. L-Histidinal <=> L-Histidine. L-Histidinal + H2O + NAD+ <=> L-Histidine + NADH + H+ (R01163, EC 1.1.1.23). Catalysed by histidinol dehydrogenase: THSYN_12320.

Reaction sequence 19 (genes listed for only part of it):
1. Chorismate <=> Isochorismate (R01717, EC 5.4.4.2). Catalysed by menaquinone-specific isochorismate synthase: THSYN_23015.
2. Isochorismate <=> 2-Succinyl-5-enolpyruvyl-6-hydroxy-3-cyclohexene-1-carboxylate. Isochorismate + 2-Oxoglutarate <=> 2-Succinyl-5-enolpyruvyl-6-hydroxy-3-cyclohexene-1-carboxylate + CO2 (R08165, EC 2.2.1.9). Catalysed by 2-succinyl-5-enolpyruvyl-6-hydroxy-3-cyclohexene-1-carboxylate synthase: THSYN_23020.
3. 2-Succinyl-5-enolpyruvyl-6-hydroxy-3-cyclohexene-1-carboxylate <=> (1R,6R)-6-Hydroxy-2-succinylcyclohexa-2,4-diene-1-carboxylate. Reaction R08166.
4. (1R,6R)-6-Hydroxy-2-succinylcyclohexa-2,4-diene-1-carboxylate <=> 2-Succinylbenzoate. 2-Succinylbenzoate + H2O <=> (1R,6R)-6-Hydroxy-2-succinylcyclohexa-2,4-diene-1-carboxylate (R04031, EC 4.2.1.113). Catalysed by o-succinylbenzoate synthase: THSYN_23035.
5. 2-Succinylbenzoate <=> 2-Succinylbenzoyl-CoA. ATP + 2-Succinylbenzoate + CoA <=> AMP + Diphosphate + 2-Succinylbenzoyl-CoA (R04030, EC 6.2.1.26). Catalysed by o-succinylbenzoate---CoA ligase: THSYN_23010.
6. 2-Succinylbenzoyl-CoA <=> 1,4-Dihydroxy-2-naphthoyl-CoA. 2-Succinylbenzoyl-CoA <=> 1,4-Dihydroxy-2-naphthoyl-CoA + H2O (R07263, EC 4.1.3.36). Catalysed by naphthoate synthase: THSYN_23025.
7. 1,4-Dihydroxy-2-naphthoyl-CoA <=> 1,4-Dihydroxy-2-naphthoate. 1,4-Dihydroxy-2-naphthoyl-CoA + H2O <=> 1,4-Dihydroxy-2-naphthoate + CoA (R07262, EC 3.1.2.28). Catalysed by 1,4-dihydroxy-2-naphthoyl-CoA hydrolase: THSYN_06880.
8. 1,4-Dihydroxy-2-naphthoate + all-trans-Polyprenyl diphosphate <=> Demethylmenaquinol. all-trans-Polyprenyl diphosphate + 1,4-Dihydroxy-2-naphthoate <=> Demethylmenaquinol + Diphosphate + CO2 (R10757, EC 2.5.1.74). Catalysed by 1,4-dihydroxy-2-naphthoate polyprenyltransferase: THSYN_23030.
9. Demethylmenaquinol <=> Menaquinol. Demethylmenaquinol + S-Adenosyl-L-methionine <=> Menaquinol + S-Adenosyl-L-homocysteine (R09736, EC 2.1.1.163). Catalysed by demethylmenaquinone methyltransferase / 2-methoxy-6-polyprenyl-1,4-benzoquinol methylase: THSYN_01520.

Reaction sequence 20 (genes listed for only part of it):
1. L-Aspartate <=> 4-Phospho-L-aspartate. ATP + L-Aspartate <=> ADP + 4-Phospho-L-aspartate (R00480, EC 2.7.2.4). Catalysed by aspartate kinase: THSYN_27800.
2. 4-Phospho-L-aspartate <=> L-Aspartate 4-semialdehyde. L-Aspartate 4-semialdehyde + Orthophosphate + NADP+ <=> 4-Phospho-L-aspartate + NADPH + H+ (R02291, EC 1.2.1.11). Catalysed by aspartate-semialdehyde dehydrogenase: THSYN_10800.
3. L-Aspartate 4-semialdehyde <=> (2S,4S)-4-Hydroxy-2,3,4,5-tetrahydrodipicolinate. L-Aspartate 4-semialdehyde + Pyruvate <=> (2S,4S)-4-Hydroxy-2,3,4,5-tetrahydrodipicolinate + H2O (R10147, EC 4.3.3.7). Catalysed by 4-hydroxy-tetrahydrodipicolinate synthase: THSYN_24405.
4. (2S,4S)-4-Hydroxy-2,3,4,5-tetrahydrodipicolinate <=> 2,3,4,5-Tetrahydrodipicolinate. 2,3,4,5-Tetrahydrodipicolinate + NAD+ + H2O <=> (2S,4S)-4-Hydroxy-2,3,4,5-tetrahydrodipicolinate + NADH + H+ (R04198, EC 1.17.1.8). Catalysed by 4-hydroxy-tetrahydrodipicolinate reductase: THSYN_07995. Alternatively: 2,3,4,5-Tetrahydrodipicolinate + NADP+ + H2O <=> (2S,4S)-4-Hydroxy-2,3,4,5-tetrahydrodipicolinate + NADPH + H+ (R04199, EC 1.17.1.8). Catalysed by 4-hydroxy-tetrahydrodipicolinate reductase: THSYN_07995.
5. 2,3,4,5-Tetrahydrodipicolinate <=> LL-2,6-Diaminoheptanedioate. Reaction R07613.
6. LL-2,6-Diaminoheptanedioate <=> meso-2,6-Diaminoheptanedioate (R02735, EC 5.1.1.7). Catalysed by diaminopimelate epimerase: THSYN_02545.
7. meso-2,6-Diaminoheptanedioate <=> L-Lysine. meso-2,6-Diaminoheptanedioate <=> L-Lysine + CO2 (R00451, EC 4.1.1.20). Catalysed by diaminopimelate decarboxylase: THSYN_02535.

Reaction sequence 21 (genes listed for only part of it):
1. L-Aspartate <=> 4-Phospho-L-aspartate. Reaction R00480 (THSYN_27800), as in step 1 of reaction sequence 20.
2. 4-Phospho-L-aspartate <=> L-Aspartate 4-semialdehyde. Reaction R02291 (THSYN_10800), as in step 2 of reaction sequence 20.
3. L-Aspartate 4-semialdehyde <=> L-Homoserine. L-Homoserine + NAD+ <=> L-Aspartate 4-semialdehyde + NADH + H+ (R01773, EC 1.1.1.3). Catalysed by homoserine dehydrogenase: THSYN_19380. Alternatively: L-Homoserine + NADP+ <=> L-Aspartate 4-semialdehyde + NADPH + H+ (R01775, EC 1.1.1.3). Catalysed by homoserine dehydrogenase: THSYN_19380.
4. L-Homoserine <=> O-Phospho-L-homoserine. Reaction R01771.
5. O-Phospho-L-homoserine <=> L-Threonine. O-Phospho-L-homoserine + H2O <=> L-Threonine + Orthophosphate (R01466, EC 4.2.3.1). Catalysed by threonine synthase: THSYN_27860.

Reaction sequence 22 (genes listed for only part of it):
1. Ammonia <=> L-Glutamine. ATP + L-Glutamate + Ammonia <=> ADP + Orthophosphate + L-Glutamine (R00253, EC 6.3.1.2). Catalysed by glutamine synthetase: THSYN_00045.
2. L-Glutamine <=> Carbamoyl phosphate. 2 ATP + L-Glutamine + HCO3- + H2O <=> 2 ADP + Orthophosphate + L-Glutamate + Carbamoyl phosphate (R00575, EC 6.3.5.5). Catalysed by carbamoyl-phosphate synthase large subunit: carB (THSYN_22275); carbamoyl-phosphate synthase small subunit: THSYN_22285.
3. Carbamoyl phosphate <=> L-Citrulline. Carbamoyl phosphate + L-Ornithine <=> Orthophosphate + L-Citrulline (R01398, EC 2.1.3.3). Catalysed by ornithine carbamoyltransferase: THSYN_06105.
4. L-Citrulline <=> N-(L-Arginino)succinate. ATP + L-Citrulline + L-Aspartate <=> AMP + Diphosphate + N-(L-Arginino)succinate (R01954, EC 6.3.4.5). Catalysed by argininosuccinate synthase: THSYN_00255.
5. N-(L-Arginino)succinate <=> L-Arginine. N-(L-Arginino)succinate <=> Fumarate + L-Arginine (R01086, EC 4.3.2.1). Catalysed by argininosuccinate lyase: THSYN_16690.
6. L-Arginine <=> CO2 + Ammonia. Reaction R13308.

Reaction sequence 23 (genes listed for only part of it):
1. L-Valine <=> 3-Methyl-2-oxobutanoic acid. Reaction R01214 (THSYN_02610), as in step 5 of reaction sequence 2.
2. 3-Methyl-2-oxobutanoic acid <=> 2-Dehydropantoate. 5,10-Methylenetetrahydrofolate + 3-Methyl-2-oxobutanoic acid + H2O <=> Tetrahydrofolate + 2-Dehydropantoate (R01226, EC 2.1.2.11). Catalysed by 3-methyl-2-oxobutanoate hydroxymethyltransferase: THSYN_17680.
3. 2-Dehydropantoate <=> (R)-Pantoate. Reaction R02472.
4. New starting compound: L-Aspartate <=> beta-Alanine. L-Aspartate <=> beta-Alanine + CO2 (R00489, EC 4.1.1.11). Catalysed by aspartate 1-decarboxylase: THSYN_17690.
5. (R)-Pantoate + beta-Alanine <=> Pantothenate. ATP + (R)-Pantoate + beta-Alanine <=> AMP + Diphosphate + Pantothenate (R02473, EC 6.3.2.1). Catalysed by pantoate--beta-alanine ligase: THSYN_17685.

Reaction sequence 24 (genes listed for only part of it):
1. D-Glucose 1-phosphate <=> ADP-glucose. ATP + D-Glucose 1-phosphate <=> Diphosphate + ADP-glucose (R00948, EC 2.7.7.27). Catalysed by glucose-1-phosphate adenylyltransferase: THSYN_00810, glgC (THSYN_23885), THSYN_28005.
2. ADP-glucose <=> Amylose. ADP-glucose + Amylose <=> ADP + Amylose (R02421, EC 2.4.1.21). Catalysed by starch synthase: THSYN_10055, THSYN_11615, THSYN_21490.
3. Amylose <=> Starch (R02110, EC 2.4.1.18). Catalysed by 1,4-alpha-glucan branching enzyme: THSYN_00805.
4. Starch <=> Maltodextrin. Starch + n H2O <=> (n+1) Maltodextrin (R11261, EC 3.2.1.68). Catalysed by isoamylase: THSYN_21510, THSYN_22985.
5. Maltodextrin <=> 1-alpha-D-[(1->4)-alpha-D-Glucosyl](n-1)-alpha-D-glucopyranoside. Reaction R01824.
6. 1-alpha-D-[(1->4)-alpha-D-Glucosyl](n-1)-alpha-D-glucopyranoside <=> alpha,alpha-Trehalose. Reaction R11256.

Further reactions:
* Acetyl-CoA <=> Acetoacetyl-CoA. 2 Acetyl-CoA <=> CoA + Acetoacetyl-CoA (R00238, EC 2.3.1.9). Catalysed by acetyl-CoA C-acetyltransferase: THSYN_06770.
* trans-Anhydromevalonate 5-phosphate <=> Isopentenyl phosphate. trans-Anhydromevalonate 5-phosphate <=> Isopentenyl phosphate + CO2 (R12895, EC 4.1.1.126). Catalysed by flavin prenyltransferase: THSYN_11205.
* D-Ribulose 1,5-bisphosphate <=> 2-Phosphoglycolate + 3-Phospho-D-glycerate. D-Ribulose 1,5-bisphosphate + Oxygen <=> 3-Phospho-D-glycerate + 2-Phosphoglycolate (R03140, EC 4.1.1.39). Catalysed by ribulose-bisphosphate carboxylase large chain: THSYN_13250, rbcL (THSYN_29475), THSYN_31160; ribulose-bisphosphate carboxylase small chain: THSYN_29480.
* 2-Phosphoglycolate <=> Glycolate. 2-Phosphoglycolate + H2O <=> Glycolate + Orthophosphate (R01334, EC 3.1.3.18). Catalysed by phosphoglycolate phosphatase: THSYN_12295, THSYN_22140, THSYN_22360, THSYN_30625.
* Glycolate + Oxygen <=> Glyoxylate + Hydrogen peroxide (R00475, EC 1.1.3.15). Catalysed by glycolate dehydrogenase FAD-linked subunit: THSYN_19530; glycolate dehydrogenase FAD-binding subunit: THSYN_01720; glycolate dehydrogenase iron-sulfur subunit: THSYN_01725, THSYN_26235.
* Glycine <=> L-Serine. 5,10-Methylenetetrahydrofolate + Glycine + H2O <=> Tetrahydrofolate + L-Serine (R00945, EC 2.1.2.1). Catalysed by glycine hydroxymethyltransferase: glyA (THSYN_16595).
* Glycine <=> Ammonia. Glycine + Tetrahydrofolate + NAD+ <=> 5,10-Methylenetetrahydrofolate + Ammonia + CO2 + NADH + H+ (R01221, EC 1.4.1.27). Catalysed by glycine cleavage system P protein (glycine dehydrogenase) subunit 1: THSYN_22055; glycine cleavage system P protein (glycine dehydrogenase) subunit 2: THSYN_22065; dihydrolipoyl dehydrogenase: THSYN_19235; glycine cleavage system T protein (aminomethyltransferase): THSYN_22045.
* D-Fructose 6-phosphate <=> D-Mannose 6-phosphate. D-Mannose 6-phosphate <=> D-Fructose 6-phosphate (R00772, EC 5.3.1.8). Catalysed by mannose-1-phosphate guanylyltransferase / mannose-6-phosphate isomerase: THSYN_07820.
* D-Mannose 6-phosphate <=> D-Mannose 1-phosphate (R01818, EC 5.4.2.8). Catalysed by phosphomannomutase: THSYN_02320; phosphomannomutase / phosphoglucomutase: THSYN_20560.
* D-Mannose 1-phosphate <=> GDP-mannose. GTP + D-Mannose 1-phosphate <=> Diphosphate + GDP-mannose (R00885, EC 2.7.7.13). Catalysed by mannose-1-phosphate guanylyltransferase / mannose-6-phosphate isomerase: THSYN_07820.
* Anthraniloyl-CoA <=> 2-Methylquinolin-4-ol. Anthraniloyl-CoA + 2 Malonyl-CoA <=> 2-Methylquinolin-4-ol + 3 CO2 + 3 CoA (R12049, EC 2.3.1.-). Catalysed by acyl carrier protein: THSYN_22965.
* Indoleglycerol phosphate <=> Indole. Indoleglycerol phosphate <=> Indole + D-Glyceraldehyde 3-phosphate (R02340, EC 4.2.1.20). Catalysed by tryptophan synthase alpha chain: THSYN_10825; tryptophan synthase beta chain: THSYN_10820; tryptophan synthase beta chain: THSYN_04185.
* L-Methionine <=> S-Adenosyl-L-methionine. Orthophosphate + Diphosphate + S-Adenosyl-L-methionine <=> ATP + L-Methionine + H2O (R00177, EC 2.5.1.6). Catalysed by S-adenosylmethionine synthetase: THSYN_04805.
* delta-Carotene <=> alpha-Carotene (R06962, EC 5.5.1.19). Catalysed by lycopene beta-cyclase: THSYN_31055.
* gamma-Carotene <=> beta-Carotene (R03824, EC 5.5.1.19). Catalysed by lycopene beta-cyclase: THSYN_31055.
* Chorismate <=> Prephenate (R01715, EC 5.4.99.5). Catalysed by chorismate mutase / prephenate dehydratase: THSYN_20675.
* Prephenate <=> Phenylpyruvate. Prephenate <=> Phenylpyruvate + H2O + CO2 (R01373, EC 4.2.1.51). Catalysed by chorismate mutase / prephenate dehydratase: THSYN_20675.
* Phenylpyruvate <=> L-Phenylalanine. L-Phenylalanine + 2-Oxoglutarate <=> Phenylpyruvate + L-Glutamate (R00694, EC 2.6.1.1, 2.6.1.9). Catalysed by aspartate aminotransferase: THSYN_18730; histidinol-phosphate aminotransferase: THSYN_12325, THSYN_20670, THSYN_30440.
* L-Arogenate <=> L-Phenylalanine. L-Arogenate <=> L-Phenylalanine + H2O + CO2 (R00691, EC 4.2.1.51). Catalysed by chorismate mutase / prephenate dehydratase: THSYN_20675.
* L-Glutamate + L-Cysteine => gamma-L-Glutamyl-L-cysteine. ATP + L-Glutamate + L-Cysteine <=> ADP + Orthophosphate + gamma-L-Glutamyl-L-cysteine (R00894, EC 6.3.2.2). Catalysed by glutamate---cysteine ligase: THSYN_23215.
* trans,trans-Farnesyl diphosphate <=> di-trans,poly-cis-Undecaprenyl diphosphate. trans,trans-Farnesyl diphosphate + 8 Isopentenyl diphosphate <=> di-trans,poly-cis-Undecaprenyl diphosphate + 8 Diphosphate (R06447, EC 2.5.1.31). Catalysed by undecaprenyl diphosphate synthase: THSYN_21870.
* trans,trans-Farnesyl diphosphate <=> all-trans-Octaprenyl diphosphate. trans,trans-Farnesyl diphosphate + 5 Isopentenyl diphosphate <=> all-trans-Octaprenyl diphosphate + 5 Diphosphate (R09248, EC 2.5.1.90). Catalysed by octaprenyl-diphosphate synthase: THSYN_24335.
* Acyl-carrier protein + Malonyl-CoA <=> Malonyl-[acyl-carrier protein]. Malonyl-CoA + Acyl-carrier protein <=> CoA + Malonyl-[acyl-carrier protein] (R01626, EC 2.3.1.39). Catalysed by [acyl-carrier-protein] S-malonyltransferase: THSYN_16090.
* Acetyl-CoA <=> Malonyl-CoA. ATP + Acetyl-CoA + HCO3- <=> ADP + Orthophosphate + Malonyl-CoA (R00742, EC 6.4.1.2). Catalysed by acetyl-CoA carboxylase, biotin carboxylase subunit: THSYN_28630; acetyl-CoA carboxylase carboxyl transferase subunit alpha: THSYN_08485; acetyl-CoA carboxylase carboxyl transferase subunit beta: THSYN_10830; acetyl-CoA carboxylase biotin carboxyl carrier protein: THSYN_28625.
* Acetate <=> Acetyl-CoA. ATP + Acetate + CoA <=> AMP + Diphosphate + Acetyl-CoA (R00235, EC 6.2.1.1). Catalysed by acetyl-CoA synthetase: THSYN_27905.
* cis-beta-D-Glucosyl-2-hydroxycinnamate <=> cis-2-Hydroxycinnamate. cis-beta-D-Glucosyl-2-hydroxycinnamate + H2O <=> cis-2-Hydroxycinnamate + D-Glucose (R04998, EC 3.2.1.21). Catalysed by beta-glucosidase: THSYN_09820.
* Malonyl-CoA <=> Dodecanoyl-[acyl-carrier protein]. Malonyl-CoA + Acetyl-CoA <=> Dodecanoyl-[acyl-carrier protein] (R11671). Catalysed by 3-oxoacyl-[acyl-carrier protein] reductase: THSYN_12480, fabG (THSYN_16085), THSYN_19515; enoyl-[acyl-carrier protein] reductase I: THSYN_06285, THSYN_13045, THSYN_30770; [acyl-carrier-protein] S-malonyltransferase: THSYN_16090.
* L-Aspartate <=> Oxaloacetate. L-Aspartate + 2-Oxoglutarate <=> Oxaloacetate + L-Glutamate (R00355, EC 2.6.1.1). Catalysed by aspartate aminotransferase: THSYN_18730.
* Pyruvate <=> Phosphoenolpyruvate. ATP + Pyruvate <=> ADP + Phosphoenolpyruvate (R00200, EC 2.7.1.40). Catalysed by pyruvate kinase: THSYN_04830, THSYN_30740.
* Pyruvate <=> Acetyl-CoA. Pyruvate + CoA + NAD+ <=> Acetyl-CoA + CO2 + NADH + H+ (R00209, EC 1.2.1.104). Catalysed by pyruvate dehydrogenase E1 component: THSYN_01165; dihydrolipoyl dehydrogenase: THSYN_19235; pyruvate dehydrogenase E2 component (dihydrolipoyllysine-residue acetyltransferase): THSYN_01160.
* Pyruvate <=> Acetyl-CoA. 2 Reduced ferredoxin + Acetyl-CoA + CO2 + 2 H+ <=> 2 Oxidized ferredoxin + Pyruvate + CoA (R01196, EC 1.2.7.1). Catalysed by pyruvate ferredoxin oxidoreductase alpha subunit: porA (THSYN_07080); pyruvate ferredoxin oxidoreductase beta subunit: THSYN_07085; pyruvate ferredoxin oxidoreductase gamma subunit: THSYN_07075; pyruvate-ferredoxin/flavodoxin oxidoreductase: THSYN_04340.
* Oxaloacetate <=> Phosphoenolpyruvate. GTP + Oxaloacetate <=> GDP + Phosphoenolpyruvate + CO2 (R00431, EC 4.1.1.32). Catalysed by phosphoenolpyruvate carboxykinase (GTP): THSYN_22765.
* Oxaloacetate <=> Phosphoenolpyruvate. ITP + Oxaloacetate <=> IDP + Phosphoenolpyruvate + CO2 (R00726, EC 4.1.1.32). Catalysed by phosphoenolpyruvate carboxykinase (GTP): THSYN_22765.
* 4-Coumarate <=> 4-Hydroxystyrene. 4-Coumarate <=> 4-Hydroxystyrene + CO2 (R02952, EC 4.1.1.102). Catalysed by flavin prenyltransferase: THSYN_11205.
* Sinapyl alcohol <=> Syringyl lignin (R03919, EC 1.11.1.21). Catalysed by catalase-peroxidase: THSYN_02245.
* Dopamine <=> 3,4-Dihydroxyphenylacetaldehyde. Dopamine + H2O + Oxygen <=> 3,4-Dihydroxyphenylacetaldehyde + Ammonia + Hydrogen peroxide (R04300, EC 1.4.3.4). Catalysed by monoamine oxidase: THSYN_02775, THSYN_29780.
* L-Tyrosine <=> 3-(4-Hydroxyphenyl)pyruvate. L-Tyrosine + 2-Oxoglutarate <=> 3-(4-Hydroxyphenyl)pyruvate + L-Glutamate (R00734, EC 2.6.1.1, 2.6.1.9). Catalysed by aspartate aminotransferase: THSYN_18730; histidinol-phosphate aminotransferase: THSYN_12325, THSYN_20670, THSYN_30440.
* Coniferyl alcohol <=> Guaiacyl lignin (R02596, EC 1.11.1.21). Catalysed by catalase-peroxidase: THSYN_02245.
* 4-Coumaryl alcohol <=> p-Hydroxyphenyl lignin (R04007, EC 1.11.1.21). Catalysed by catalase-peroxidase: THSYN_02245.
* Geranylgeranyl diphosphate <=> Phytyl diphosphate. Geranylgeranyl diphosphate + 3 H+ + 3 NADPH <=> Phytyl diphosphate + 3 NADP+ (R02063, EC 1.3.1.83). Catalysed by geranylgeranyl diphosphate/geranylgeranyl-bacteriochlorophyllide a reductase: THSYN_31555.
* all-trans-Neurosporene <=> beta-Zeacarotene (R04801, EC 5.5.1.19). Catalysed by lycopene beta-cyclase: THSYN_31055.
* all-trans-Neurosporene <=> Chloroxanthin. all-trans-Neurosporene + H2O <=> Chloroxanthin (R07532, EC 4.2.1.131). Catalysed by carotenoid 1,2-hydratase: THSYN_31075.
* Chloroxanthin <=> 3,4-Dihydrospheroidene. Chloroxanthin + S-Adenosyl-L-methionine <=> 3,4-Dihydrospheroidene + S-Adenosyl-L-homocysteine (R07533, EC 2.1.1.210). Catalysed by demethylspheroidene O-methyltransferase: THSYN_31020.
* Chloroxanthin <=> Demethylspheroidene (R07534, EC 1.3.99.27). Catalysed by 1-hydroxycarotenoid 3,4-desaturase: THSYN_31070.
* Demethylspheroidene <=> Spheroidene. Demethylspheroidene + S-Adenosyl-L-methionine <=> Spheroidene + S-Adenosyl-L-homocysteine (R07535, EC 2.1.1.210). Catalysed by demethylspheroidene O-methyltransferase: THSYN_31020.
* Spheroidene <=> Hydroxyspheroidene. Spheroidene + H2O <=> Hydroxyspheroidene (R07536, EC 4.2.1.131). Catalysed by carotenoid 1,2-hydratase: THSYN_31075.
* Spheroidenone <=> Hydroxyspheroidenone. Spheroidenone + H2O <=> Hydroxyspheroidenone (R07539, EC 4.2.1.131). Catalysed by carotenoid 1,2-hydratase: THSYN_31075.
* Dimethylallyl diphosphate <=> tRNA containing 6-isopentenyladenosine. Dimethylallyl diphosphate + tRNA adenine <=> Diphosphate + tRNA containing 6-isopentenyladenosine (R01122, EC 2.5.1.75). Catalysed by tRNA dimethylallyltransferase: THSYN_15685.
* Dimethylallyl diphosphate <=> 1-Hydroxy-2-methyl-2-butenyl 4-diphosphate. Dimethylallyl diphosphate + 2 Oxidized ferredoxin + H2O <=> 1-Hydroxy-2-methyl-2-butenyl 4-diphosphate + 2 Reduced ferredoxin + 2 H+ (R08210, EC 1.17.7.4). Catalysed by 4-hydroxy-3-methylbut-2-en-1-yl diphosphate reductase: THSYN_03295.
* Menaquinone <=> Menaquinol. Menaquinone + H+ + NADH <=> Menaquinol + NAD+ (R02964, EC 1.6.5.2). Catalysed by NAD(P)H dehydrogenase (quinone): THSYN_21975; NAD(P)H dehydrogenase (quinone): THSYN_25775.
* Phylloquinol <=> Phylloquinone. Phylloquinone + NADH + H+ <=> Phylloquinol + NAD+ (R03816, EC 1.6.5.2). Catalysed by NAD(P)H dehydrogenase (quinone): THSYN_21975; NAD(P)H dehydrogenase (quinone): THSYN_25775.
* L-Valine <=> 3-Methyl-2-oxobutanoic acid. L-Valine + Pyruvate <=> 3-Methyl-2-oxobutanoic acid + L-Alanine (R01215, EC 2.6.1.66). Catalysed by alanine-synthesizing transaminase: THSYN_11860.
* 2-Oxoglutarate <=> Succinyl-CoA. 2-Oxoglutarate + CoA + NAD+ <=> Succinyl-CoA + CO2 + NADH + H+ (R08549, EC 1.2.1.105). Catalysed by 2-oxoglutarate dehydrogenase E1 component: THSYN_28440; dihydrolipoyl dehydrogenase: THSYN_19235; 2-oxoglutarate dehydrogenase E2 component (dihydrolipoamide succinyltransferase): THSYN_28435.
* L-Glutamate <=> 2-Oxoglutarate. 2 L-Glutamate + NADP+ <=> L-Glutamine + 2-Oxoglutarate + NADPH + H+ (R00114, EC 1.4.1.13). Catalysed by glutamate synthase (NADPH) small chain: gltD (THSYN_03070), gltD (THSYN_03120), gltD (THSYN_03200).
* L-Glutamate <=> L-Glutamyl 5-phosphate. ATP + L-Glutamate <=> ADP + L-Glutamyl 5-phosphate (R00239, EC 2.7.2.11). Catalysed by glutamate 5-kinase: THSYN_24315.
* L-Glutamate <=> N-Acetyl-L-glutamate. Acetyl-CoA + L-Glutamate <=> CoA + N-Acetyl-L-glutamate (R00259, EC 2.3.1.1). Catalysed by glutamate N-acetyltransferase / amino-acid N-acetyltransferase: THSYN_03430; amino-acid N-acetyltransferase: THSYN_00900.
* N-Acetyl-L-glutamate <=> N-Acetyl-L-glutamate 5-phosphate. ATP + N-Acetyl-L-glutamate <=> ADP + N-Acetyl-L-glutamate 5-phosphate (R02649, EC 2.7.2.8). Catalysed by acetylglutamate kinase: THSYN_20565.
* Uroporphyrinogen I <=> Coproporphyrinogen I. Uroporphyrinogen I <=> Coproporphyrinogen I + 4 CO2 (R04972, EC 4.1.1.37). Catalysed by uroporphyrinogen decarboxylase: THSYN_12760, THSYN_29260.
* Coproporphyrinogen III <=> Coproporphyrin III. Coproporphyrinogen III + 3 Oxygen <=> Coproporphyrin III + 3 Hydrogen peroxide (R04178, EC 1.3.3.15). Catalysed by protoporphyrinogen/coproporphyrinogen III oxidase: THSYN_03790.
* Protoporphyrin <=> Magnesium protoporphyrin. ATP + Protoporphyrin + Magnesium cation + H2O <=> ADP + Orthophosphate + Magnesium protoporphyrin + 2 H+ (R03877, EC 6.6.1.1). Catalysed by magnesium chelatase subunit H: THSYN_31425; magnesium chelatase subunit D: bchD (THSYN_32270); magnesium chelatase subunit I: THSYN_32265.
* Magnesium protoporphyrin <=> Magnesium protoporphyrin monomethyl ester. S-Adenosyl-L-methionine + Magnesium protoporphyrin <=> S-Adenosyl-L-homocysteine + Magnesium protoporphyrin monomethyl ester (R04237, EC 2.1.1.11). Catalysed by magnesium-protoporphyrin O-methyltransferase: THSYN_31415.
* 13(1)-Oxo-magnesium-protoporphyrin IX 13-monomethyl ester <=> Divinylprotochlorophyllide. 13(1)-Oxo-magnesium-protoporphyrin IX 13-monomethyl ester + S-Adenosyl-L-methionine <=> Divinylprotochlorophyllide + 5'-Deoxyadenosine + L-Methionine (R06270, EC 1.21.98.3). Catalysed by anaerobic magnesium-protoporphyrin IX monomethyl ester cyclase: THSYN_31385.
* 13(1)-Hydroxy-magnesium-protoporphyrin IX 13-monomethyl ester <=> 13(1)-Oxo-magnesium-protoporphyrin IX 13-monomethyl ester. 13(1)-Hydroxy-magnesium-protoporphyrin IX 13-monomethyl ester + S-Adenosyl-L-methionine <=> 13(1)-Oxo-magnesium-protoporphyrin IX 13-monomethyl ester + 5'-Deoxyadenosine + L-Methionine (R06269, EC 1.21.98.3). Catalysed by anaerobic magnesium-protoporphyrin IX monomethyl ester cyclase: THSYN_31385.
* Magnesium protoporphyrin monomethyl ester <=> 13(1)-Hydroxy-magnesium-protoporphyrin IX 13-monomethyl ester. Magnesium protoporphyrin monomethyl ester + S-Adenosyl-L-methionine + H2O <=> 13(1)-Hydroxy-magnesium-protoporphyrin IX 13-monomethyl ester + 5'-Deoxyadenosine + L-Methionine (R06268, EC 1.21.98.3). Catalysed by anaerobic magnesium-protoporphyrin IX monomethyl ester cyclase: THSYN_31385.
* 3-Phospho-D-glycerate <=> 3-Phospho-D-glyceroyl phosphate. ATP + 3-Phospho-D-glycerate <=> ADP + 3-Phospho-D-glyceroyl phosphate (R01512, EC 2.7.2.3). Catalysed by phosphoglycerate kinase: THSYN_04825.
* 3-Phospho-D-glycerate <=> 3-Phosphonooxypyruvate. 3-Phospho-D-glycerate + NAD+ <=> 3-Phosphonooxypyruvate + NADH + H+ (R01513, EC 1.1.1.95). Catalysed by D-3-phosphoglycerate dehydrogenase / 2-oxoglutarate reductase: THSYN_20680.
* L-Serine <=> Pyruvate. L-Serine <=> Pyruvate + Ammonia (R00220, EC 4.3.1.19). Catalysed by threonine dehydratase: THSYN_00965.
* O-Phospho-L-serine <=> 3-Phosphonooxypyruvate. O-Phospho-L-serine + 2-Oxoglutarate <=> 3-Phosphonooxypyruvate + L-Glutamate (R04173, EC 2.6.1.52). Catalysed by phosphoserine aminotransferase: THSYN_20685.
* L-Cystathionine <=> L-Homocysteine. L-Cystathionine + H2O <=> L-Homocysteine + Ammonia + Pyruvate (R01286, EC 4.4.1.13). Catalysed by cysteine-S-conjugate beta-lyase: THSYN_12195.
* L-Homocysteine <=> L-Methionine. 5-Methyltetrahydrofolate + L-Homocysteine <=> Tetrahydrofolate + L-Methionine (R00946, EC 2.1.1.13). Catalysed by 5-methyltetrahydrofolate--homocysteine methyltransferase: THSYN_04930, THSYN_08520.
* 2-(2'-Methylthio)ethylmalic acid <=> 3-(2'-Methylthio)ethylmalic acid (R08620, EC 4.2.1.170). Catalysed by 3-isopropylmalate/(R)-2-methylmalate dehydratase large subunit: THSYN_10785.
* 2-Oxo-5-methylthiopentanoic acid <=> Homomethionine. 2-Oxo-5-methylthiopentanoic acid + L-Amino acid <=> Homomethionine + 2-Oxo acid (R08622, EC 2.6.1.-). Catalysed by branched-chain amino acid aminotransferase: THSYN_02610.
* D-Glycerate <=> 2-Phospho-D-glycerate. D-Glycerate + ATP <=> 2-Phospho-D-glycerate + ADP (R08572, EC 2.7.1.165). Catalysed by glycerate 2-kinase: THSYN_13585.
* 2-Phospho-D-glycerate <=> Phosphoenolpyruvate. 2-Phospho-D-glycerate <=> Phosphoenolpyruvate + H2O (R00658, EC 4.2.1.11). Catalysed by enolase 1/2/3: THSYN_20235.
* 2-Phospho-D-glycerate <=> 3-Phospho-D-glycerate (R01518, EC 5.4.2.11, 5.4.2.12). Catalysed by 2,3-bisphosphoglycerate-independent phosphoglycerate mutase: THSYN_28000; 2,3-bisphosphoglycerate-dependent phosphoglycerate mutase: THSYN_07495.
* Ammonia <=> L-Glutamine. L-Glutamine + H2O <=> L-Glutamate + Ammonia (R00256, EC 3.5.1.2, 6.3.5.5). Catalysed by glutaminase: THSYN_18290; carbamoyl-phosphate synthase large subunit: carB; carbamoyl-phosphate synthase small subunit: THSYN_22285.
* L-Proline <=> (S)-1-Pyrroline-5-carboxylate. L-Proline + NAD+ <=> (S)-1-Pyrroline-5-carboxylate + NADH + H+ (R01248, EC 1.5.1.2). Catalysed by pyrroline-5-carboxylate reductase: THSYN_24750.
* L-Proline <=> (S)-1-Pyrroline-5-carboxylate. L-Proline + NADP+ <=> (S)-1-Pyrroline-5-carboxylate + NADPH + H+ (R01251, EC 1.5.1.2). Catalysed by pyrroline-5-carboxylate reductase: THSYN_24750.
* CDP-diacylglycerol <=> Phosphatidylserine. CDP-diacylglycerol + L-Serine <=> CMP + Phosphatidylserine (R01800, EC 2.7.8.8). Catalysed by CDP-diacylglycerol---serine O-phosphatidyltransferase: THSYN_14045.
* Phosphatidylserine <=> Phosphatidylethanolamine. Phosphatidylserine <=> Phosphatidylethanolamine + CO2 (R02055, EC 4.1.1.65). Catalysed by phosphatidylserine decarboxylase: THSYN_17250, THSYN_28215.
* Phosphatidate <=> CDP-diacylglycerol. CTP + Phosphatidate <=> Diphosphate + CDP-diacylglycerol (R01799, EC 2.7.7.41). Catalysed by phosphatidate cytidylyltransferase: THSYN_19960, THSYN_21865.

The pathway described above: Biosynthesis of secondary metabolites - Candidatus Thiodictyon syntrophicum
KEGG pathway tsy01110
